L-threonine degradation I in an organism or community that the file does not name
Subsystem of GCA_000742135.1 (dienerlab/2026_strain_course), a genome-scale metabolic model of an organism or community that the file does not name. It holds 9 reactions and 13 genes.

- L-Serine → Pyruvate + NH3 in the cytosol. L-serine ammonia-lyase (EC 4.3.1.19), encoded by KN046818_1_2661 or KN046818_1_4756.
- ATP + Acetate ⇌ ADP + Acetylphosphate in the cytosol. ATP:acetate phosphotransferase (EC 2.7.2.15, 2.7.2.1), encoded by KN046818_1_2659 or KN046818_1_2734 or KN046818_1_3371 or KN046818_1_3812 or KN046818_1_3813 or KN046818_1_3913.
- L-Threonine → NH3 + 2-Oxobutyrate in the cytosol. L-threonine ammonia-lyase (2-oxobutanoate-forming) (EC 4.3.1.19), encoded by KN046818_1_2661 or KN046818_1_4756.
- CoA + 2-Oxobutyrate → Formate + Propionyl-CoA in the cytosol. propanoyl-CoA:formate C-propanoyltransferase (EC 2.3.1.-, 2.3.1.54), encoded by KN046818_1_1408 or KN046818_1_2658.
- Phosphate + Propionyl-CoA ⇌ CoA + Propionyl phosphate in the cytosol. propanoyl-CoA:phosphate propanoyltransferase (EC 2.3.1.222), encoded by KN046818_1_3381 or KN046818_1_3815 or KN046818_1_3912.
- ATP + Propionate ⇌ ADP + Propionyl phosphate in the cytosol. ATP:propanoate phosphotransferase (EC 2.7.2.15, 2.7.2.1), encoded by KN046818_1_2659 or KN046818_1_2734 or KN046818_1_3371 or KN046818_1_3812 or KN046818_1_3813 or KN046818_1_3913.
- ATP + Butyrate ⇌ ADP + Butanoylphosphate in the cytosol. ATP:butanoate 1-phosphotransferase (EC 2.7.2.7, 2.7.2.1, 2.7.2.15, 2.7.2.14), encoded by KN046818_1_3371 or KN046818_1_3812 or KN046818_1_3813.
- H+ + ATP + Isobutyrate ⇌ ADP + 2-Methylpropionyl phosphate in the cytosol. ATP:branched-chain-fatty-acid 1-phosphotransferase (EC 2.7.2.7, 2.7.2.1, 2.7.2.15, 2.7.2.14), encoded by KN046818_1_3371 or KN046818_1_3812 or KN046818_1_3813.
- H2O + 2-iminiopropanoate → Pyruvate + NH3 in the cytosol. 2-iminopropanoate deaminase (EC 3.5.99.10), no gene assigned.